100_or_mb1_mdr_rdr_dp_mb2_lib_bz_fix (JorgeAEP/JorgeEspejel_MasterThesis): Anaplerotic Reactions
Organism: an organism or community that the file does not name
7 reactions and 10 genes.
The model file names no subsystems; reactions are grouped by the subsystem or pathway that their identifiers have in BiGG, VMH, KEGG or MetaCyc, so a group may be only a fragment of its pathway.

1. Isocitrate lyase (ICL), EC 4.1.3.1
   Isocitrate -> Glyoxylate + Succinate  (cytosol)
   Genes: DNMBOK_01279
   Rhea 13245, 13246; KEGG R00479; MetaNetX MNXR100789

2. Malate synthase (MALS), EC 2.3.3.9
   Acetyl-CoA + Glyoxylate + H2O -> Coenzyme A + H+ + L-Malate  (cytosol)
   Genes: DNMBOK_01278
   Rhea 18181, 18182; KEGG R00472; MetaNetX MNXR101347

3. Malic enzyme (NADP) (ME2), EC 1.1.1.40
   L-Malate + Nicotinamide adenine dinucleotide phosphate -> CO2 + Nicotinamide adenine dinucleotide phosphate - reduced + Pyruvate  (cytosol)
   Genes: DNMBOK_01184
   Rhea 18253, 18254; KEGG R00216; MetaNetX MNXR101443

4. Inorganic diphosphatase (PPA), EC 3.6.1.1
   H2O + Diphosphate -> H+ + 2 Phosphate  (cytosol)
   Genes: DNMBOK_00945 or DNMBOK_01000 or DNMBOK_01001 or DNMBOK_03903
   Rhea 24576, 24577; KEGG R00004; MetaNetX MNXR100808

5. Inorganic triphosphatase (PPA2), EC 3.6.1.25
   H2O + Inorganic triphosphate -> H+ + Phosphate + Diphosphate  (cytosol)
   Genes: DNMBOK_00945 or DNMBOK_03903
   Rhea 14157, 14158; KEGG R00138; MetaNetX MNXR103069

6. Phosphoenolpyruvate carboxylase (PPC), EC 4.1.1.31
   CO2 + H2O + Phosphoenolpyruvate -> H+ + Oxaloacetate + Phosphate  (cytosol)
   Genes: DNMBOK_00249 or DNMBOK_03137
   Rhea 23072, 23073; KEGG R00345; MetaNetX MNXR103096

7. Phosphoenolpyruvate carboxykinase (PPCK), EC 4.1.1.49
   ATP + Oxaloacetate -> ADP + CO2 + Phosphoenolpyruvate  (cytosol)
   Genes: DNMBOK_00875
   Rhea 18617, 18618; KEGG R00341; MetaNetX MNXR103099